One subsystem of AGORA2 Escherichia coli P0305260 1, a genome-scale metabolic model of Escherichia coli P0305260 1, version 2.01: 12 reactions and 9 genes.

- ATP + 5-Phospho-alpha-D-ribose 1-diphosphate => Diphosphate + 1-(5-Phosphoribosyl)-ATP in the cytosol. ATP phosphoribosyltransferase (EC 2.4.2.17), encoded by 1125644.3.2079_1.peg. MetaNetX MNXR68424.
- H2O + 1-(5-Phosphoribosyl)-ATP => H+ + Diphosphate + 1-(5-Phosphoribosyl)-AMP in the cytosol. phosphoribosyl-ATP pyrophosphatase (EC 3.6.1.31), encoded by 1125644.3.2086_5_4.peg. MetaNetX MNXR4426.
- H2O + 1-(5-Phosphoribosyl)-AMP => 1-(5-Phosphoribosyl)-5-[(5-phosphoribosylamino)methylideneamino]imidazole-4-carboxamide in the cytosol. phosphoribosyl-AMP cyclohydrolase (EC 3.5.4.19), encoded by 1125644.3.2086_5_4.peg. MetaNetX MNXR4424.
- 1-(5-Phosphoribosyl)-5-[(5-phosphoribosylamino)methylideneamino]imidazole-4-carboxamide <=> 5-[(5-phospho-1-deoxyribulos-1-ylamino)methylideneamino]-1-(5-phosphoribosyl)imidazole-4-carboxamide in the cytosol. 1-(5-phosphoribosyl)-5-[(5-phosphoribosylamino)methylideneamino)imidazole-4-carboxamide isomerase (EC 5.3.1.16), encoded by 1125644.3.2084_6.peg. MetaNetX MNXR4439.
- L-glutamine + 5-[(5-phospho-1-deoxyribulos-1-ylamino)methylideneamino]-1-(5-phosphoribosyl)imidazole-4-carboxamide => 5-Amino-1-(5-Phospho-D-ribosyl)imidazole-4-carboxamide + D-erythro-1-(Imidazol-4-yl)glycerol 3-phosphate + L-glutamate + H+ in the cytosol. Imidazole-glycerol-3-phosphate synthase (EC 2.4.2.-), encoded by 1125644.3.2083_7.peg. MetaNetX MNXR31741.
- D-erythro-1-(Imidazol-4-yl)glycerol 3-phosphate => H2O + 3-(Imidazol-4-yl)-2-oxopropyl phosphate in the cytosol. imidazoleglycerol-phosphate dehydratase (EC 4.2.1.19), encoded by 1125644.3.2082_11_8.peg. MetaNetX MNXR3090.
- 2-Oxoglutarate + L-Histidinol phosphate <=> L-glutamate + 3-(Imidazol-4-yl)-2-oxopropyl phosphate in the cytosol. Histidinol-phosphate aminotransferase (EC 2.6.1.9), encoded by 1125644.3.2081_9.peg. MetaNetX MNXR31722.
- H2O + L-Histidinol phosphate => L-Histidinol + phosphate in the cytosol. histidinol-phosphatase (EC 3.1.3.15), encoded by 1125644.3.2082_11_8.peg. MetaNetX MNXR2969.
- H2O + L-Histidinol + 2 NAD+ => 3 H+ + L-histidine + 2 NADH in the cytosol. histidinol dehydrogenase (EC 1.1.1.23), encoded by 1125644.3.2080_15.peg. MetaNetX MNXR2968.
- L-Histidinol + NAD+ <=> H+ + L-Histidinal + NADH in the cytosol. L-histidinol:NAD+ oxidoreductase, encoded by ECP03052601_RS10730. MetaNetX MNXR58251.
- H2O + L-Histidinal + NAD+ => 2 H+ + L-histidine + NADH in the cytosol. L-histidinal:NAD+ oxidoreductase, encoded by ECP03052601_RS10730. MetaNetX MNXR59227.
- H2O + Indole-3-acetamide => indole-3-acetate + Ammonium in the cytosol. iad[c] amidohydrolase (EC 3.5.1.4), encoded by ECP03052601_RS00225. MetaNetX MNXR81679.

Genes: 1125644.3.2079_1.peg, 1125644.3.2080_15.peg, ECP03052601_RS10730, 1125644.3.2082_11_8.peg, 1125644.3.2081_9.peg, 1125644.3.2083_7.peg, ECP03052601_RS00225, 1125644.3.2086_5_4.peg, 1125644.3.2084_6.peg

Subsystem: Histidine metabolism